Plant polysaccharide degradation in Bacillus cereus AH1273
Subsystem of AGORA2 Bacillus cereus AH1273, a genome-scale metabolic model of Bacillus cereus AH1273, version 2.01. It holds 4 reactions and 1 gene.

1. Beta-2-1 fructan degradation, extracellular (KESTOASEe), EC 3.2.1.65
   2 H2O + Kestose (2 fru, 1 glc inulin-type fructo-oligosaccharide) => 2 D-Fructose + D-glucose  (extracellular space)

2. Beta-2-1 fructan degradation, extracellular (KESTOPTASEe), EC 3.2.1.65
   4 H2O + Kestopentaose (4 fru, 1 glc inulin-type fructo-oligosaccharide) => 4 D-Fructose + D-glucose  (extracellular space)

3. Beta-2-1 fructan degradation, extracellular (KESTOTTRASEe), EC 3.2.1.65
   3 H2O + Kestotetraose (3 fru, 1 glc inulin-type fructo-oligosaccharide) => 3 D-Fructose + D-glucose  (extracellular space)

4. sucrose hydrolyzing enzyme (SUCR), EC 3.2.1.26
   H2O + Sucrose => D-Fructose + D-glucose  (cytosol)
   Genes: BCERE0030_RS18580